m-cresol degradation in an organism or community that the file does not name
Subsystem of Faecimonas_sp017886705_corn_gapFilled_adapted (ParkinsonLab/Chicken_microbiome), a genome-scale metabolic model of an organism or community that the file does not name. It holds 3 reactions.

1. p-Methylbenzaldehyde:NADP+ oxidoreductase, EC 1.2.1.28
   H2O + NADP + p-Tolualdehyde <-> 2 H+ + NADPH + Toluate  (cytosol)

2. rxn03934, EC 1.2.1.28
   H2O + NADP + o-Tolualdehyde <-> 2 H+ + NADPH + o-Toluate  (cytosol)

3. rxn03935, EC 1.2.1.28
   H2O + NADP + m-Tolualdehyde <-> 2 H+ + NADPH + m-toluate  (cytosol)